# Metabolic pathways - Beta vulgaris (sugar beet) (part 9 of 12)
KEGG pathway bvg01100
Organism: Beta vulgaris (sugar beet) (Eukaryotes > Plants > Eudicots > Goosefoot family)
Projected from a reference pathway through KEGG orthologs, so not all of it need apply to this organism.
Only part of this genome's gene assignments is listed here.

Further reactions:
Thiosulfate <=> Sulfite. Thiosulfate + Cyanide ion <=> Sulfite + Thiocyanate (R01931, EC 2.8.1.1). Catalysed by thiosulfate/3-mercaptopyruvate sulfurtransferase: 104887101.
Sulfate <=> Adenylyl sulfate. ADP + Sulfate <=> Orthophosphate + Adenylyl sulfate (R00530, EC 2.7.7.5). Catalysed by sulfate adenylyltransferase (ADP) / adenylylsulfatase: 104907851.
ADP <=> AMP. ADP + H2O <=> AMP + Orthophosphate (R00122, EC 3.6.1.5). Catalysed by apyrase: 104897915, 104899915; apyrase: 104886770.
AMP <=> Adenosine. ATP + Adenosine <=> ADP + AMP (R00185, EC 2.7.1.20). Catalysed by adenosine kinase: LOC104893663 (104893663).
AMP <=> Adenine. AMP + Diphosphate <=> Adenine + 5-Phospho-alpha-D-ribose 1-diphosphate (R00190, EC 2.4.2.7). Catalysed by adenine phosphoribosyltransferase: LOC104892045 (104892045), 104902205, LOC104908975 (104908975).
ATP <=> AMP. ATP + H2O <=> AMP + Diphosphate (R00087, EC 3.6.1.9). Catalysed by ectonucleotide pyrophosphatase/phosphodiesterase family member 1/3: LOC104884386.
dATP <=> dADP. dATP + Pyruvate <=> dADP + Phosphoenolpyruvate (R01138, EC 2.7.1.40). Catalysed by pyruvate kinase: LOC104886630, LOC104888326, LOC104889468, LOC104892942, LOC104894579, LOC104895610, LOC104898528.
dADP <=> dAMP. ATP + dAMP <=> ADP + dADP (R01547, EC 2.7.4.3). Catalysed by adenylate kinase: 104884011, 104893496, 104898882, 104901827, 104906084, 104906273; adenylate kinase: 104892334.
dAMP <=> Deoxyadenosine. dAMP + H2O <=> Deoxyadenosine + Orthophosphate (R02088, EC 3.1.3.5, 3.1.3.89). Catalysed by 5'/3'-nucleotidase: LOC104899800, LOC104907010, LOC104909039; 5'-deoxynucleotidase: 104896323, 104901767.
Sulfate <=> Adenylyl sulfate. Adenylyl sulfate + H2O <=> AMP + Sulfate (R00531, EC 3.6.2.1). Catalysed by sulfate adenylyltransferase (ADP) / adenylylsulfatase: 104907851.
Sulfite <=> Sulfate. Sulfite + Oxygen + H2O <=> Sulfate + Hydrogen peroxide (R00533, EC 1.8.3.1). Catalysed by sulfite oxidase: 104895349.
S-Sulfanylglutathione <=> Sulfite. S-Sulfanylglutathione + Oxygen + H2O <=> Glutathione + Sulfite (R08678, EC 1.13.11.18). Catalysed by sulfur dioxygenase: 104907336.
L-Methionine <=> Methanethiol. L-Methionine + H2O <=> Methanethiol + Ammonia + 2-Oxobutanoate (R00654, EC 4.4.1.11). Catalysed by methionine-gamma-lyase: 104892621.
L-Methionine <=> 4-Methylthio-2-oxobutanoic acid. L-Methionine + Indolepyruvate <=> 4-Methylthio-2-oxobutanoic acid + L-Tryptophan (R12055, EC 2.6.1.-). Catalysed by aromatic aminotransferase: 104904632.
Phytyl diphosphate <=> Geranylgeranyl diphosphate. Geranylgeranyl diphosphate + 3 H+ + 3 NADPH <=> Phytyl diphosphate + 3 NADP+ (R02063, EC 1.3.1.83). Catalysed by geranylgeranyl diphosphate/geranylgeranyl-bacteriochlorophyllide a reductase: 104894042, 104899916.
1-(5'-Phosphoribosyl)-5-amino-4-imidazolecarboxamide <=> 5-Amino-4-imidazolecarboxyamide. 1-(5'-Phosphoribosyl)-5-amino-4-imidazolecarboxamide + Diphosphate <=> 5-Amino-4-imidazolecarboxyamide + 5-Phospho-alpha-D-ribose 1-diphosphate (R04378, EC 2.4.2.7). Catalysed by adenine phosphoribosyltransferase: LOC104892045, 104902205, LOC104908975.
IMP <=> Hypoxanthine. IMP + Diphosphate <=> Hypoxanthine + 5-Phospho-alpha-D-ribose 1-diphosphate (R01132, EC 2.4.2.8). Catalysed by hypoxanthine phosphoribosyltransferase: LOC104901461.
Dimethylallyl diphosphate <=> tRNA containing 6-isopentenyladenosine. Dimethylallyl diphosphate + tRNA adenine <=> Diphosphate + tRNA containing 6-isopentenyladenosine (R01122, EC 2.5.1.75). Catalysed by tRNA dimethylallyltransferase: 104891413, 104900359.
Dimethylallyl diphosphate <=> Isopentenyladenosine-5'-triphosphate. Dimethylallyl diphosphate + ATP <=> Isopentenyladenosine-5'-triphosphate + Diphosphate (R08051, EC 2.5.1.112). Catalysed by adenylate dimethylallyltransferase (cytokinin synthase): 104884192, 104896430, 104898878, 104906803.
Isopentenyladenosine-5'-triphosphate <=> trans-Zeatin riboside triphosphate. Isopentenyladenosine-5'-triphosphate + [Reduced NADPH---hemoprotein reductase] + Oxygen <=> trans-Zeatin riboside triphosphate + [Oxidized NADPH---hemoprotein reductase] + H2O (R08053). Catalysed by cytokinin trans-hydroxylase: 104906111.
3-Methyl-2-oxobutanoic acid <=> [Dihydrolipoyllysine-residue (2-methylpropanoyl)transferase] S-(2-methylpropanoyl)dihydrolipoyllysine. 3-Methyl-2-oxobutanoic acid + Enzyme N6-(lipoyl)lysine <=> [Dihydrolipoyllysine-residue (2-methylpropanoyl)transferase] S-(2-methylpropanoyl)dihydrolipoyllysine + CO2 (R01701, EC 1.2.4.4). Catalysed by 2-oxoisovalerate dehydrogenase E1 component subunit alpha: LOC104894712, 104895418; 2-oxoisovalerate dehydrogenase E1 component subunit beta: 104889831.
2-Oxobutanoate <=> 2-(alpha-Hydroxypropyl)thiamine diphosphate. 2-Oxobutanoate + Thiamin diphosphate <=> 2-(alpha-Hydroxypropyl)thiamine diphosphate + CO2 (R10996, EC 1.2.4.4). Catalysed by 2-oxoisovalerate dehydrogenase E1 component subunit alpha: LOC104894712, 104895418; 2-oxoisovalerate dehydrogenase E1 component subunit beta: 104889831.
2-(alpha-Hydroxypropyl)thiamine diphosphate <=> Enzyme N6-(S-propyldihydrolipoyl)lysine. 2-(alpha-Hydroxypropyl)thiamine diphosphate + Enzyme N6-(lipoyl)lysine <=> Enzyme N6-(S-propyldihydrolipoyl)lysine + Thiamin diphosphate (R10997, EC 1.2.4.4). Catalysed by 2-oxoisovalerate dehydrogenase E1 component subunit alpha: LOC104894712, 104895418; 2-oxoisovalerate dehydrogenase E1 component subunit beta: 104889831.
(S)-3-Methyl-2-oxopentanoic acid <=> [Dihydrolipoyllysine-residue (2-methylpropanoyl)transferase] S-(2-methylbutanoyl)dihydrolipoyllysine. (S)-3-Methyl-2-oxopentanoic acid + Enzyme N6-(lipoyl)lysine <=> [Dihydrolipoyllysine-residue (2-methylpropanoyl)transferase] S-(2-methylbutanoyl)dihydrolipoyllysine + CO2 (R04225, EC 1.2.4.4). Catalysed by 2-oxoisovalerate dehydrogenase E1 component subunit alpha: LOC104894712, 104895418; 2-oxoisovalerate dehydrogenase E1 component subunit beta: 104889831.
(S)-2-Methylbutanoyl-CoA <=> [Dihydrolipoyllysine-residue (2-methylpropanoyl)transferase] S-(2-methylbutanoyl)dihydrolipoyllysine. (S)-2-Methylbutanoyl-CoA + Enzyme N6-(dihydrolipoyl)lysine <=> CoA + [Dihydrolipoyllysine-residue (2-methylpropanoyl)transferase] S-(2-methylbutanoyl)dihydrolipoyllysine (R03174, EC 2.3.1.168). Catalysed by 2-oxoisovalerate dehydrogenase E2 component (dihydrolipoyl transacylase): 104906530.
alpha-D-Glucose <=> D-Fructose (R00878, EC 5.3.1.5). Catalysed by xylose isomerase: 104902429.
D-Fructose <=> D-Fructose 6-phosphate. ATP + D-Fructose <=> ADP + D-Fructose 6-phosphate (R00760, EC 2.7.1.1, 2.7.1.4). Catalysed by hexokinase: LOC104883129, LOC104883130, LOC104890049, LOC104902309, LOC104908065; fructokinase: 104888823, 104906399, 104906815, 104908806.
D-Fructose 1-phosphate <=> Glycerone phosphate. D-Fructose 1-phosphate <=> Glycerone phosphate + D-Glyceraldehyde (R02568, EC 4.1.2.13). Catalysed by fructose-bisphosphate aldolase, class I: 104887224, LOC104890526, LOC104892005, LOC104895124, LOC104898399, LOC104898474, LOC104904258.
alpha-D-Glucose <=> beta-D-Glucose (R01602, EC 5.1.3.3). Catalysed by aldose 1-epimerase: LOC104894535, LOC104906295.
beta-D-Glucose <=> beta-D-Glucose 6-phosphate. ATP + beta-D-Glucose <=> ADP + beta-D-Glucose 6-phosphate (R01600, EC 2.7.1.1). Catalysed by hexokinase: LOC104883129, LOC104883130, LOC104890049, LOC104902309, LOC104908065.
CTP <=> CMP. CTP + H2O <=> CMP + Diphosphate (R00515, EC 3.6.1.9). Catalysed by ectonucleotide pyrophosphatase/phosphodiesterase family member 1/3: LOC104884386.
CMP <=> Cytidine. CMP + H2O <=> Cytidine + Orthophosphate (R00511, EC 3.1.3.5, 3.1.3.91). Catalysed by 5'/3'-nucleotidase: LOC104899800, LOC104907010, LOC104909039; 7-methylguanosine nucleotidase: 104907199.
Cytidine <=> Uridine. Cytidine + H2O <=> Uridine + Ammonia (R01878, EC 3.5.4.5). Catalysed by cytidine deaminase: LOC104884390 (104884390).
Uridine <=> Uracil. Uridine + H2O <=> Uracil + D-Ribose (R01080, EC 3.2.2.3). Catalysed by uridine nucleosidase: LOC104897870 (104897870), LOC104898389 (104898389).
Malonate <=> Malonyl-CoA. ATP + Malonate + CoA <=> AMP + Diphosphate + Malonyl-CoA (R12300, EC 6.2.1.76, 6.2.1.-). Catalysed by malonyl-CoA/methylmalonyl-CoA synthetase: 104904717.
Uracil <=> Pseudouridine 5'-phosphate. Uracil + D-Ribose 5-phosphate <=> Pseudouridine 5'-phosphate + H2O (R01055, EC 4.2.1.70). Catalysed by pseudouridylate synthase: 104890060.
CMP <=> Cytidine. ATP + Cytidine <=> ADP + CMP (R00513, EC 2.7.1.48). Catalysed by uridine kinase: LOC104887061 (104887061), LOC104889054 (104889054), LOC104892003 (104892003), 104896292.
CMP <=> Cytidine. UTP + Cytidine <=> UDP + CMP (R00516). Catalysed by uridine kinase: LOC104887061, LOC104889054, LOC104892003, 104896292.
CMP <=> Cytidine. GTP + Cytidine <=> GDP + CMP (R00517, EC 2.7.1.48). Catalysed by uridine kinase: LOC104887061, LOC104889054, LOC104892003, 104896292.
CMP <=> Cytidine. dATP + Cytidine <=> dADP + CMP (R01548). Catalysed by uridine kinase: LOC104887061, LOC104889054, LOC104892003, 104896292.
CMP <=> Cytidine. dGTP + Cytidine <=> dGDP + CMP (R02091). Catalysed by uridine kinase: LOC104887061, LOC104889054, LOC104892003, 104896292.
CMP <=> Cytidine. dCTP + Cytidine <=> dCDP + CMP (R02371). Catalysed by uridine kinase: LOC104887061, LOC104889054, LOC104892003, 104896292.
CMP <=> Cytidine. dUTP + Cytidine <=> dUDP + CMP (R02372). Catalysed by uridine kinase: LOC104887061, LOC104889054, LOC104892003, 104896292.
CTP <=> CDP. CTP + H2O <=> CDP + Orthophosphate (R00569, EC 3.6.1.5). Catalysed by apyrase: 104897915, 104899915; apyrase: 104886770.
CDP <=> CMP. ATP + CMP <=> ADP + CDP (R00512, EC 2.7.4.14). Catalysed by UMP-CMP kinase: 104888677, 104889850, 104906150.
CDP <=> CMP. CDP + H2O <=> CMP + Orthophosphate (R00514, EC 3.6.1.5). Catalysed by apyrase: 104897915, 104899915; apyrase: 104886770.
dCTP <=> dCMP. dCTP + H2O <=> dCMP + Diphosphate (R01668, EC 3.6.1.12). Catalysed by dCTP diphosphatase: 104887918, 104889715, 104893990, 104894365.
UTP <=> UDP. UTP + H2O <=> UDP + Orthophosphate (R00159, EC 3.6.1.5). Catalysed by apyrase: 104897915, 104899915; apyrase: 104886770.
dUDP <=> dUMP. ATP + dUMP <=> ADP + dUDP (R02098, EC 2.7.4.9). Catalysed by dTMP kinase: LOC104902632.
dUMP <=> dCMP. dCMP + H2O <=> dUMP + Ammonia (R01663, EC 3.5.4.12). Catalysed by dCMP deaminase: 104908014.
Cadaverine <=> 5-Aminopentanal. Cadaverine + H2O + Oxygen <=> 5-Aminopentanal + Ammonia + Hydrogen peroxide (R06740, EC 1.4.3.21). Catalysed by primary-amine oxidase: LOC104884038 (104884038), LOC104892088 (104892088), LOC104892090 (104892090), LOC104892095 (104892095), LOC104892124 (104892124), LOC104894341 (104894341), LOC104897280 (104897280).
(S)-2,3,4,5-Tetrahydropyridine-2-carboxylate <=> L-Pipecolate. L-Pipecolate + Oxygen <=> (S)-2,3,4,5-Tetrahydropyridine-2-carboxylate + Hydrogen peroxide (R02204, EC 1.5.3.7). Catalysed by sarcosine oxidase / L-pipecolate oxidase: LOC104906016.
L-Serine <=> D-Serine (R00589, EC 5.1.1.18). Catalysed by serine racemase: LOC104892291 (104892291).
L-Serine <=> 5,10-Methylenetetrahydromethanopterin. L-Serine + 5,6,7,8-Tetrahydromethanopterin <=> 5,10-Methylenetetrahydromethanopterin + Glycine + H2O (R09099, EC 2.1.2.1). Catalysed by glycine hydroxymethyltransferase: 104886493, 104887957, 104889778, 104896715, 104897800.
Chitin <=> N-Acetyl-D-glucosamine. Chitin + H2O <=> N-Acetyl-D-glucosamine + Chitin (R01206, EC 3.2.1.14). Catalysed by chitinase: LOC104888158 (104888158), LOC104888322 (104888322), LOC104888323 (104888323), LOC104888324 (104888324), LOC104888591 (104888591), LOC104888592 (104888592), LOC104888867 (104888867), LOC104888888 (104888888), LOC104894011 (104894011), LOC104894685 (104894685), 104895832, LOC104898598 (104898598), LOC104901556 (104901556), LOC104901559 (104901559), LOC104901561 (104901561), Ch4 (104901562), LOC104901563 (104901563), LOC104901564 (104901564), LOC104902326 (104902326), LOC104902327 (104902327); basic endochitinase B: Ch1 (104883960), LOC104888840 (104888840), LOC104891226 (104891226).
Chitin <=> Chitobiose. Chitin + H2O <=> Chitobiose + Chitin (R02334, EC 3.2.1.14). Catalysed by chitinase: LOC104888158, LOC104888322, LOC104888323, LOC104888324, LOC104888591, LOC104888592, LOC104888867, LOC104888888, LOC104894011, LOC104894685, 104895832, LOC104898598, LOC104901556, LOC104901559, LOC104901561, Ch4, LOC104901563, LOC104901564, LOC104902326, LOC104902327; basic endochitinase B: Ch1, LOC104888840, LOC104891226.
Chitobiose <=> N-Acetyl-D-glucosamine. Chitobiose + H2O <=> 2 N-Acetyl-D-glucosamine (R00022, EC 3.2.1.52). Catalysed by hexosaminidase: 104886953, 104890160, 104907144.
Uroporphyrinogen I <=> Coproporphyrinogen I. Uroporphyrinogen I <=> Coproporphyrinogen I + 4 CO2 (R04972, EC 4.1.1.37). Catalysed by uroporphyrinogen decarboxylase: LOC104891390, LOC104908426.
Protoporphyrin <=> Magnesium protoporphyrin. ATP + Protoporphyrin + Magnesium cation + H2O <=> ADP + Orthophosphate + Magnesium protoporphyrin + 2 H+ (R03877, EC 6.6.1.1). Catalysed by magnesium chelatase subunit H: 104889354; magnesium chelatase subunit D: 104890053; magnesium chelatase subunit I: 104900584.
Magnesium protoporphyrin <=> Magnesium protoporphyrin monomethyl ester. S-Adenosyl-L-methionine + Magnesium protoporphyrin <=> S-Adenosyl-L-homocysteine + Magnesium protoporphyrin monomethyl ester (R04237, EC 2.1.1.11). Catalysed by magnesium-protoporphyrin O-methyltransferase: 104908971.
Links NADPH + Magnesium protoporphyrin monomethyl ester and NADP+ + Divinylprotochlorophyllide. Magnesium protoporphyrin monomethyl ester + 3 NADPH + 3 H+ + 3 Oxygen <=> Divinylprotochlorophyllide + 3 NADP+ + 5 H2O (R10068, EC 1.14.13.81). Catalysed by magnesium-protoporphyrin IX monomethyl ester (oxidative) cyclase: 104889639.
Protochlorophyllide <=> Chlorophyllide. Chlorophyllide + NADP+ <=> Protochlorophyllide + NADPH + H+ (R03845, EC 1.3.1.33). Catalysed by protochlorophyllide reductase: LOC104891616 (104891616), LOC104903354 (104903354).
Chlorophyllide <=> Chlorophyll a. Chlorophyll a + H2O <=> Chlorophyllide + Phytol (R05618, EC 3.1.1.14). Catalysed by chlorophyllase: LOC104886508 (104886508), LOC104907958 (104907958).
Chlorophyllide <=> Chlorophyll a. Chlorophyllide + Phytyl diphosphate <=> Chlorophyll a + Diphosphate (R06284, EC 2.5.1.62). Catalysed by chlorophyll/bacteriochlorophyll a synthase: 104892512.
Chlorophyllide <=> 7(1)-Hydroxychlorophyllide a. Chlorophyllide + Oxygen + NADPH + H+ <=> 7(1)-Hydroxychlorophyllide a + H2O + NADP+ (R08203, EC 1.14.13.122). Catalysed by chlorophyllide a oxygenase: 104893235.
7(1)-Hydroxychlorophyllide a <=> Chlorophyllide b. 7(1)-Hydroxychlorophyllide a + Oxygen + NADPH + H+ <=> Chlorophyllide b + 2 H2O + NADP+ (R08204, EC 1.14.13.122). Catalysed by chlorophyllide a oxygenase: 104893235.
7(1)-Hydroxychlorophyllide a <=> Chlorophyllide b. 7(1)-Hydroxychlorophyllide a + NAD+ <=> Chlorophyllide b + NADH + H+ (R08914, EC 1.1.1.294). Catalysed by chlorophyll(ide) b reductase: 104884604, 104902204.
7(1)-Hydroxychlorophyllide a <=> Chlorophyllide b. 7(1)-Hydroxychlorophyllide a + NADP+ <=> Chlorophyllide b + NADPH + H+ (R08915, EC 1.1.1.294). Catalysed by chlorophyll(ide) b reductase: 104884604, 104902204.
Divinylprotochlorophyllide <=> Protochlorophyllide. Divinylprotochlorophyllide + NADPH + H+ <=> Protochlorophyllide + NADP+ (R06896, EC 1.3.1.75). Catalysed by divinyl chlorophyllide a 8-vinyl-reductase: 104891135.
Heme <=> Heme O. Heme + H2O + trans,trans-Farnesyl diphosphate <=> Heme O + Diphosphate (R07411, EC 2.5.1.141). Catalysed by heme o synthase: 104907416.
Heme O <=> Heme A. Heme O + H2O + 2 Acceptor <=> Heme A + 2 Reduced acceptor (R07412, EC 1.17.99.9). Catalysed by heme a synthase: 104887583.
Heme <=> Biliverdin. Heme + 6 Reduced ferredoxin + 3 Oxygen + 6 H+ <=> Biliverdin + Fe2+ + CO + 6 Oxidized ferredoxin + 3 H2O (R11579, EC 1.14.15.20). Catalysed by heme oxygenase (biliverdin-producing, ferredoxin): 104902038.
L-Proline <=> Hydroxyproline. L-Proline + 2-Oxoglutarate + Oxygen <=> Hydroxyproline + Succinate + CO2 (R01252, EC 1.14.11.2). Catalysed by prolyl 4-hydroxylase: 104884479, 104887430, 104888535, 104894919, 104897788, 104906690, 104908308.
Hydroxyproline <=> L-1-Pyrroline-3-hydroxy-5-carboxylate. Hydroxyproline + NAD+ <=> L-1-Pyrroline-3-hydroxy-5-carboxylate + NADH + H+ (R03291, EC 1.5.1.2). Catalysed by pyrroline-5-carboxylate reductase: 104889452.
Hydroxyproline <=> L-1-Pyrroline-3-hydroxy-5-carboxylate. Hydroxyproline + NADP+ <=> L-1-Pyrroline-3-hydroxy-5-carboxylate + NADPH + H+ (R03293, EC 1.5.1.2). Catalysed by pyrroline-5-carboxylate reductase: 104889452.
alpha-D-Ribose 1-phosphate <=> D-Ribose 5-phosphate (R01057, EC 5.4.2.2). Catalysed by phosphoglucomutase: LOC104896820, LOC104906396.
UMP <=> UTP. UTP + H2O <=> UMP + Diphosphate (R00662, EC 3.6.1.9). Catalysed by ectonucleotide pyrophosphatase/phosphodiesterase family member 1/3: LOC104884386.
UMP <=> Uridine. UMP + H2O <=> Uridine + Orthophosphate (R00963, EC 3.1.3.5). Catalysed by 5'/3'-nucleotidase: LOC104899800, LOC104907010, LOC104909039.
UMP <=> Uracil. UMP + Diphosphate <=> Uracil + 5-Phospho-alpha-D-ribose 1-diphosphate (R00966, EC 2.4.2.9). Catalysed by uracil phosphoribosyltransferase: 104905467.
UMP <=> Uridine. UTP + Uridine <=> UDP + UMP (R00967). Catalysed by uridine kinase: LOC104887061, LOC104889054, LOC104892003, 104896292.
UMP <=> Uridine. GTP + Uridine <=> GDP + UMP (R00968, EC 2.7.1.48). Catalysed by uridine kinase: LOC104887061, LOC104889054, LOC104892003, 104896292.
UMP <=> Uridine. ITP + Uridine <=> IDP + UMP (R00970). Catalysed by uridine kinase: LOC104887061, LOC104889054, LOC104892003, 104896292.
UMP <=> Uridine. dGTP + Uridine <=> dGDP + UMP (R01880). Catalysed by uridine kinase: LOC104887061, LOC104889054, LOC104892003, 104896292.
UMP <=> Uridine. dTTP + Uridine <=> dTDP + UMP (R02097). Catalysed by uridine kinase: LOC104887061, LOC104889054, LOC104892003, 104896292.
UMP <=> Uridine. dCTP + Uridine <=> dCDP + UMP (R02327). Catalysed by uridine kinase: LOC104887061, LOC104889054, LOC104892003, 104896292.
UMP <=> Uridine. dUTP + Uridine <=> dUDP + UMP (R02332). Catalysed by uridine kinase: LOC104887061, LOC104889054, LOC104892003, 104896292.
Riboflavin <=> FMN. FMN + H2O <=> Riboflavin + Orthophosphate (R00548, EC 3.1.3.102, 3.1.3.2). Catalysed by tartrate-resistant acid phosphatase type 5: LOC104890995 (104890995), 104891072; FMN hydrolase / 5-amino-6-(5-phospho-D-ribitylamino)uracil phosphatase: 104890216; riboflavin kinase / FMN hydrolase: 104900549, 104903544.
FAD <=> FMN. FAD + H2O <=> AMP + FMN (R00160, EC 3.6.1.18, 3.6.1.9). Catalysed by ectonucleotide pyrophosphatase/phosphodiesterase family member 1/3: LOC104884386; ADP-ribose/FAD diphosphatase: 104889186.
Thiamin diphosphate <=> Thiamin monophosphate. Thiamin diphosphate + H2O <=> Thiamin monophosphate + Orthophosphate (R00615, EC 3.6.1.15, 3.6.1.-). Catalysed by nucleoside-triphosphatase: 104907880; ribosome biogenesis GTPase / thiamine phosphate phosphatase: 104897583.
Thiamin diphosphate <=> Thiamin triphosphate. Thiamin diphosphate + ADP <=> Thiamin triphosphate + AMP (R11319, EC 2.7.4.3). Catalysed by adenylate kinase: 104884011, 104893496, 104898882, 104901827, 104906084, 104906273.
1-Phosphatidyl-D-myo-inositol <=> Inositol 1-phosphate. 1-Phosphatidyl-D-myo-inositol + H2O <=> Inositol 1-phosphate + 1,2-Diacyl-sn-glycerol (R03332, EC 3.1.4.11, 3.1.4.3). Catalysed by phospholipase C: LOC104890086 (104890086), LOC104899970 (104899970), LOC104905184 (104905184), LOC104905185 (104905185), LOC104908025 (104908025); phosphatidylinositol phospholipase C, delta: 104891635, LOC104899948, LOC104899949, LOC104899950, LOC104899951, LOC104903334, LOC104903337.
Inositol 1-phosphate <=> myo-Inositol. Inositol 1-phosphate + H2O <=> myo-Inositol + Orthophosphate (R01185, EC 3.1.3.25). Catalysed by myo-inositol-1(or 4)-monophosphatase: LOC104908366; inositol-phosphate phosphatase / L-galactose 1-phosphate phosphatase: LOC104900878; inositol-phosphate phosphatase / L-galactose 1-phosphate phosphatase / histidinol-phosphatase: 104904312, 104907756.
myo-Inositol + CDP-diacylglycerol <=> 1-Phosphatidyl-D-myo-inositol. CDP-diacylglycerol + myo-Inositol <=> CMP + 1-Phosphatidyl-D-myo-inositol (R01802, EC 2.7.8.11). Catalysed by CDP-diacylglycerol--inositol 3-phosphatidyltransferase: 104903918, 104908650.
1-Phosphatidyl-D-myo-inositol <=> 1-Phosphatidyl-1D-myo-inositol 3-phosphate. ATP + 1-Phosphatidyl-D-myo-inositol <=> ADP + 1-Phosphatidyl-1D-myo-inositol 3-phosphate (R03362, EC 2.7.1.137). Catalysed by phosphatidylinositol 3-kinase: LOC104897374 (104897374).
1-Phosphatidyl-D-myo-inositol <=> 1-Phosphatidyl-1D-myo-inositol 3-phosphate. 1-Phosphatidyl-1D-myo-inositol 3-phosphate + H2O <=> 1-Phosphatidyl-D-myo-inositol + Orthophosphate (R03363, EC 3.1.3.67). Catalysed by phosphatidylinositol-3,4,5-trisphosphate 3-phosphatase and dual-specificity protein phosphatase PTEN: LOC104894880 (104894880), LOC104904977 (104904977).
1-Phosphatidyl-D-myo-inositol <=> 1-Phosphatidyl-1D-myo-inositol 4-phosphate. 1-Phosphatidyl-1D-myo-inositol 4-phosphate + H2O <=> 1-Phosphatidyl-D-myo-inositol + Orthophosphate (R11680, EC 3.1.3.-). Catalysed by phosphatidylinositol 4-phosphatase: LOC104891753 (104891753), LOC104892505 (104892505).
(GlcN)1 (Ino(acyl)-P)1 (Man)4 (EtN)1 (P)1 <=> (GlcN)1 (Ino(acyl)-P)1 (Man)4 (EtN)2 (P)2. Phosphatidylethanolamine + G00140 <=> 1,2-Diacyl-sn-glycerol + G00141 (R05923, EC 2.7.-.-). Catalysed by GPI ethanolamine phosphate transferase 2/3 subunit F: LOC104890592; GPI ethanolamine phosphate transferase 3 subunit O: 104892213.
(GlcN)1 (Ino(acyl)-P)1 (Man)4 (EtN)2 (P)2 <=> (GlcN)1 (Ino(acyl)-P)1 (Man)4 (EtN)3 (P)3. Phosphatidylethanolamine + G00141 <=> 1,2-Diacyl-sn-glycerol + G00151 (R05924, EC 2.7.-.-). Catalysed by GPI ethanolamine phosphate transferase 2/3 subunit F: LOC104890592; ethanolamine phosphate transferase 2 subunit G: 104895503.
Menaquinone <=> Menaquinol. Menaquinone + H+ + NADH <=> Menaquinol + NAD+ (R02964, EC 1.6.5.2). Catalysed by NAD(P)H dehydrogenase (quinone): LOC104883023 (104883023), LOC104884705 (104884705), LOC104899974 (104899974), LOC104907118 (104907118).
2-Polyprenyl-6-methoxyphenol <=> 2-Polyprenyl-6-methoxy-1,4-benzoquinone. 2-Polyprenyl-6-methoxyphenol + Oxygen <=> 2-Polyprenyl-6-methoxy-1,4-benzoquinone + H2O (R08773, EC 1.14.13.-). Catalysed by 4-hydroxy-3-polyprenylbenzoate 5-hydroxylase / 2-methoxy-6-polyprenylphenol 4-hydroxylase: 104908709.
2-Polyprenyl-6-methoxy-1,4-benzoquinone <=> 2-Polyprenyl-3-methyl-6-methoxy-1,4-benzoquinone. 2-Polyprenyl-6-methoxy-1,4-benzoquinone + S-Adenosyl-L-methionine <=> 2-Polyprenyl-3-methyl-6-methoxy-1,4-benzoquinone + S-Adenosyl-L-homocysteine (R08774). Catalysed by 2-methoxy-6-polyprenyl-1,4-benzoquinol methylase: 104896875, 104903433.
L-Homocysteine <=> L-Methionine. S-Methyl-L-methionine + L-Homocysteine <=> 2 L-Methionine (R11063, EC 2.1.1.10). Catalysed by homocysteine S-methyltransferase: LOC104894536 (104894536), LOC104896499 (104896499).
UDP-N-acetylmuramoyl-L-alanyl-D-glutamyl-6-carboxy-L-lysyl-D-alanyl-D-alanine <=> Undecaprenyl-diphospho-N-acetylmuramoyl-L-alanyl-D-glutamyl-meso-2,6-diaminopimeloyl-D-alanyl-D-alanine. UDP-N-acetylmuramoyl-L-alanyl-D-glutamyl-6-carboxy-L-lysyl-D-alanyl-D-alanine + di-trans,poly-cis-Undecaprenyl phosphate <=> UMP + Undecaprenyl-diphospho-N-acetylmuramoyl-L-alanyl-D-glutamyl-meso-2,6-diaminopimeloyl-D-alanyl-D-alanine (R05630, EC 2.7.8.13). Catalysed by phospho-N-acetylmuramoyl-pentapeptide-transferase: 104883078.
Undecaprenyl-diphospho-N-acetylmuramoyl-L-alanyl-D-glutamyl-meso-2,6-diaminopimeloyl-D-alanyl-D-alanine <=> Undecaprenyl-diphospho-N-acetylmuramoyl-(N-acetylglucosamine)-L-alanyl-D-glutamyl-meso-2,6-diaminopimeloyl-D-alanyl-D-alanine. Undecaprenyl-diphospho-N-acetylmuramoyl-L-alanyl-D-glutamyl-meso-2,6-diaminopimeloyl-D-alanyl-D-alanine + UDP-N-acetyl-alpha-D-glucosamine <=> Undecaprenyl-diphospho-N-acetylmuramoyl-(N-acetylglucosamine)-L-alanyl-D-glutamyl-meso-2,6-diaminopimeloyl-D-alanyl-D-alanine + UDP (R05032, EC 2.4.1.227). Catalysed by UDP-N-acetylglucosamine--N-acetylmuramyl-(pentapeptide) pyrophosphoryl-undecaprenol N-acetylglucosamine transferase: 104908248.
UDP-glucose <=> D-Glucose 1-phosphate. UDP-glucose + H2O <=> UMP + D-Glucose 1-phosphate (R00287, EC 3.6.1.9). Catalysed by ectonucleotide pyrophosphatase/phosphodiesterase family member 1/3: LOC104884386.
Sucrose <=> D-Glucose + D-Fructose. Sucrose + H2O <=> D-Fructose + D-Glucose (R00801, EC 3.2.1.20, 3.2.1.26). Catalysed by alpha-glucosidase: 104888349, 104888351, 104888352, 104888362; beta-fructofuranosidase: BIN46 (104886617), 104888690, BIN44 (104892056), 104898340, 104899808, BIN35 (104899809), 104901010, 104901012, 104909084; beta-fructofuranosidase: LOC104884264 (104884264), LOC104890239 (104890239), LOC104890680 (104890680), LOC104894771 (104894771), LOC104900355 (104900355), LOC104903987 (104903987), LOC104905111 (104905111).
alpha,alpha-Trehalose <=> D-Glucose. alpha,alpha-Trehalose + H2O <=> 2 D-Glucose (R00010, EC 3.2.1.28). Catalysed by alpha,alpha-trehalase: 104892576.
UDP-glucose <=> Sucrose. UDP-glucose + D-Fructose <=> UDP + Sucrose (R00806, EC 2.4.1.13). Catalysed by sucrose synthase: 104891266, SBSS1 (104898912), 104900089, 104901675.
UDP-glucose <=> alpha,alpha'-Trehalose 6-phosphate. UDP-glucose + alpha-D-Glucose 6-phosphate <=> UDP + alpha,alpha'-Trehalose 6-phosphate (R02737, EC 2.4.1.15). Catalysed by trehalose 6-phosphate synthase/phosphatase: LOC104887979 (104887979), LOC104891294 (104891294), LOC104893000 (104893000), LOC104894247 (104894247), LOC104897415 (104897415), LOC104901797 (104901797).
alpha,alpha'-Trehalose 6-phosphate <=> alpha,alpha-Trehalose. alpha,alpha'-Trehalose 6-phosphate + H2O <=> alpha,alpha-Trehalose + Orthophosphate (R02778, EC 3.1.3.12). Catalysed by trehalose 6-phosphate phosphatase: 104885430, 104888283, 104892054, 104892603, 104895698, 104906608; trehalose 6-phosphate synthase/phosphatase: LOC104887979, LOC104891294, LOC104893000, LOC104894247, LOC104897415, LOC104901797.
Cellobiose <=> D-Glucose. Cellobiose + H2O <=> 2 D-Glucose (R00306, EC 3.2.1.21). Catalysed by beta-glucosidase: 104889924, LOC104907107; beta-glucosidase: 104893418, 104894525, 104894964, 104899896, 104900440, 104907184, 104909120; beta-glucosidase: 104882831, 104891604, 104891605, 104900375.
Cellulose <=> Cellodextrin. Cellulose + H2O <=> Cellulose + Cellodextrin (R11307, EC 3.2.1.4). Catalysed by endoglucanase: 104883353, 104888682, 104890100, 104890159, 104890161, 104892160, 104892769, 104897076, 104898913, 104902595, 104902660, 104904261, 104906022.
Cellodextrin <=> Cellobiose. Cellodextrin + (n-2) H2O <=> (n-2) D-Glucose + Cellobiose (R02887, EC 3.2.1.21). Catalysed by beta-glucosidase: 104889924, LOC104907107; beta-glucosidase: 104893418, 104894525, 104894964, 104899896, 104900440, 104907184, 104909120; beta-glucosidase: 104882831, 104891604, 104891605, 104900375.
Cellodextrin <=> Cellobiose (R11308, EC 3.2.1.4). Catalysed by endoglucanase: 104883353, 104888682, 104890100, 104890159, 104890161, 104892160, 104892769, 104897076, 104898913, 104902595, 104902660, 104904261, 104906022.
1,3-beta-D-Glucan <=> D-Glucose. 1,3-beta-D-Glucan + H2O <=> D-Glucose + 1,3-beta-D-Glucan (R00308, EC 3.2.1.39). Catalysed by glucan endo-1,3-beta-glucosidase 1/2/3: 104887232, 104896828, 104900977; glucan endo-1,3-beta-glucosidase 4: 104889859, 104889860; glucan endo-1,3-beta-glucosidase 5/6: 104886753, 104886805.
beta-D-Glucoside <=> D-Glucose. beta-D-Glucoside + H2O <=> D-Glucose + ROH (R03527, EC 3.2.1.21). Catalysed by beta-glucosidase: 104889924, LOC104907107; beta-glucosidase: 104893418, 104894525, 104894964, 104899896, 104900440, 104907184, 104909120; beta-glucosidase: 104882831, 104891604, 104891605, 104900375.
UDP-glucuronate <=> UDP-apiose. UDP-glucuronate <=> UDP-apiose + CO2 (R01386). Catalysed by UDP-apiose/xylose synthase: 104903606.
D-Glucuronolactone <=> D-Glucarate. D-Glucuronolactone + NAD+ + 2 H2O <=> D-Glucarate + NADH + H+ (R02957, EC 1.2.1.3). Catalysed by aldehyde dehydrogenase (NAD+): 104889977, 104890532, 104891026, 104894249, 104895106, 104897405, 104897406, 104897407; aldehyde dehydrogenase family 7 member A1: 104899742.
O-Succinyl-L-homoserine <=> 2-Oxobutanoate. O-Succinyl-L-homoserine + H2O <=> 2-Oxobutanoate + Succinate + Ammonia (R00999, EC 2.5.1.48). Catalysed by cystathionine gamma-synthase: 104887321.
O-Succinyl-L-homoserine <=> L-Homocysteine. O-Succinyl-L-homoserine + Hydrogen sulfide <=> L-Homocysteine + Succinate (R01288, EC 2.5.1.48). Catalysed by cystathionine gamma-synthase: 104887321.
(GlcNAc)3 (LFuc)1 (Man)3 (Asn)1 <=> (GlcNAc)3 (LFuc)2 (Man)3. GDP-L-fucose + G10770 <=> GDP + G05477 (R11318, EC 2.4.1.214). Catalysed by glycoprotein 3-alpha-L-fucosyltransferase: LOC104904482 (104904482).
(GlcNAc)4 (Man)3 (Asn)1 <=> (GlcNAc)4 (Man)3 (Xyl)1 (Asn)1. UDP-D-xylose + G00015 <=> UDP + G00179 (R06016, EC 2.4.2.38). Catalysed by glycoprotein 2-beta-D-xylosyltransferase: 104891804.
(GlcNAc)4 (Man)3 (Xyl)1 (Asn)1 <=> (GlcNAc)4 (LFuc)1 (Man)3 (Xyl)1 (Asn)1. GDP-L-fucose + G00179 <=> GDP + G13056 (R09318, EC 2.4.1.214). Catalysed by glycoprotein 3-alpha-L-fucosyltransferase: LOC104904482.
Indole-3-acetaldehyde <=> Indole-3-acetate. Indole-3-acetaldehyde + NAD+ + H2O <=> Indole-3-acetate + NADH + H+ (R02678, EC 1.2.1.3). Catalysed by aldehyde dehydrogenase (NAD+): 104889977, 104890532, 104891026, 104894249, 104895106, 104897405, 104897406, 104897407; aldehyde dehydrogenase family 7 member A1: 104899742.
Indolepyruvate <=> Indole-3-acetate. Indolepyruvate + NADPH + H+ + Oxygen <=> Indole-3-acetate + NADP+ + H2O + CO2 (R10181, EC 1.14.13.168). Catalysed by indole-3-pyruvate monooxygenase: 104884686, 104884783, 104887720, 104899294, 104899336, 104902195, 104902478, 104903418, 104903428.
(Indol-3-yl)acetamide <=> Indole-3-acetate. (Indol-3-yl)acetamide + H2O <=> Indole-3-acetate + Ammonia (R03096, EC 3.5.1.4). Catalysed by amidase: 104890855, 104890926, 104903964.
Indolylmethylthiohydroximate <=> Indolylmethyl-desulfoglucosinolate. Indolylmethylthiohydroximate + UDP-glucose <=> Indolylmethyl-desulfoglucosinolate + UDP (R08164, EC 2.4.1.195). Catalysed by N-hydroxythioamide S-beta-glucosyltransferase: 104894392, 104905872, 104908451.
L-Tryptophan <=> Indolepyruvate. L-Tryptophan + Pyruvate <=> Indolepyruvate + L-Alanine (R10180, EC 2.6.1.99). Catalysed by L-tryptophan---pyruvate aminotransferase: 104894324, 104897269, 104897270.
3,4-Dihydroxy-L-phenylalanine <=> L-Tyrosine. Oxygen + 2 L-Tyrosine <=> 2 3,4-Dihydroxy-L-phenylalanine (R00031, EC 1.10.3.1). Catalysed by polyphenol oxidase: 104895799, 104895800, 104895801, 104900756, 104900758, 104900759, 104900761, 104900762, 104900843, 109135688.
3,4-Dihydroxy-L-phenylalanine <=> Dopaquinone. Oxygen + 2 3,4-Dihydroxy-L-phenylalanine <=> 2 Dopaquinone + 2 H2O (R00045, EC 1.10.3.1). Catalysed by polyphenol oxidase: 104895799, 104895800, 104895801, 104900756, 104900758, 104900759, 104900761, 104900762, 104900843, 109135688.
3-Hydroxyanthranilate <=> Cinnavalininate. 2 3-Hydroxyanthranilate + 4 Oxygen <=> Cinnavalininate + 2 Superoxide + 2 Hydrogen peroxide + 2 H+ (R02670, EC 1.11.1.6). Catalysed by catalase: 104905646, 104905650.
Nicotinate D-ribonucleotide <=> Nicotinate. Nicotinate D-ribonucleotide + Diphosphate + ADP + Orthophosphate <=> Nicotinate + 5-Phospho-alpha-D-ribose 1-diphosphate + ATP + H2O + H+ (R01724, EC 6.3.4.21). Catalysed by nicotinate phosphoribosyltransferase: 104884464.
